One subsystem of AGORA 1.03 Lachnospira multipara ATCC 19207, a genome-scale metabolic model of Lachnospira multipara ATCC 19207: 7 reactions and 8 genes.

1. fumarate reductase
   Fumarate + Menaquinol 8 => Menaquinone 8 + Succinate  (cytosol)

2. fumarate reductase
   Fumarate + Ubiquinol-8 => Ubiquinone-8 + Succinate  (cytosol)

3. Fumarase, EC 4.2.1.2
   Fumarate + H2O <=> (S)-malate(2-)  (cytosol)
   Genes: g.209041.CDS.1270 or g.209041.CDS.961

4. malic enzyme (NAD), EC 1.1.1.38, 1.1.1.39
   (S)-malate(2-) + NAD+ => CO2 + NADH + pyruvate  (cytosol)
   Genes: g.209041.CDS.2072

5. Oxaloacetate synthase, reversible
   Citrate + CoA + H+ <=> Acetyl-CoA + H2O + Oxaloacetate  (cytosol)
   Genes: (g.209041.CDS.2422 or g.209041.CDS.1860) or g.209041.CDS.194

6. ITP oxaloacetate carboxy lyase adding ITP phosphoenolpyruvate forming, irreversible
   ITP(3-) + Oxaloacetate => CO2 + IDP(3-) + Phosphoenolpyruvate  (cytosol)
   Genes: g.209041.CDS.305

7. phosphoenolpyruvate carboxykinase
   ATP + Oxaloacetate <=> ADP + CO2 + Phosphoenolpyruvate  (cytosol)
   Genes: g.209041.CDS.2131

Genes: g.209041.CDS.1270, g.209041.CDS.961, g.209041.CDS.2072, g.209041.CDS.305, g.209041.CDS.2422, g.209041.CDS.1860, g.209041.CDS.194, g.209041.CDS.2131

Subsystem: Citric acid cycle